One subsystem of AGORA2 Enterococcus faecalis E1Sol, a genome-scale metabolic model of Enterococcus faecalis E1Sol, version 2.01: 23 reactions and 29 genes.

1. 5aizc decarboxylase, EC 4.1.1.21
   5-amino-1-(5-phospho-D-ribosyl)imidazole-4-carboxylate + H+ -> 5-amino-1-(5-phospho-D-ribosyl)imidazole + CO2  (cytosol)
   Genes: (EFJG_RS0106210 and (EFJG_RS15270 or EFJG_RS0106215)) or (EFJG_RS0106215 or EFJG_RS15270) or EFJG_RS0106210 or WP_002355450.1

2. 5-Hydroxyisourate amidohydrolase
   5-Hydroxyisourate + H2O <-> 5-Hydroxy-2-oxo-4-ureido-2,5-dihydro-1H-imidazole-5-carboxylate + H+  (cytosol)
   Genes: WP_002366770.1 or EFJG_RS17070

3. 2-oxo-4-hydroxy-4-carboxy-5-ureidoimidazoline decarboxylase, EC 4.1.1.97
   5-Hydroxy-2-oxo-4-ureido-2,5-dihydro-1H-imidazole-5-carboxylate + H+ -> Allantoin + CO2  (cytosol)
   Genes: WP_002373664.1

4. allantoinase, EC 3.5.2.5
   Allantoin + H2O -> allantoate + H+  (cytosol)
   Genes: EFJG_RS07840

5. Adenosine Deaminase, EC 3.5.4.4
   Adenosine + H2O + H+ -> Inosine + Ammonium  (cytosol)
   Genes: EFJG_RS12340 or WP_002368573.1

6. Purine-Nucleoside Phosphorylase (Inosine), EC 2.4.2.1, 2.4.2.15
   Inosine + phosphate <-> Hypoxanthine + alpha-D-Ribose 1-phosphate  (cytosol)
   Genes: (EFJG_RS12410 or EFJG_RS12415) or (WP_002359338.1 or WP_002356180.1)

7. Purine-Nucleoside Phosphorylase (Deoxyinosine), EC 2.4.2.1, 2.4.2.4
   Deoxyinosine + phosphate <-> 2-Deoxy-D-ribose 1-phosphate + Hypoxanthine  (cytosol)
   Genes: (EFJG_RS12410 or EFJG_RS12415) or (WP_002356180.1 or WP_002359338.1)

8. Purine-Nucleoside Phosphorylase (Deoxyadenosine), EC 2.4.2.1
   2-deoxyadenosine + phosphate <-> 2-Deoxy-D-ribose 1-phosphate + Adenine  (cytosol)
   Genes: (EFJG_RS12410 or EFJG_RS12415) or (WP_002359338.1 or WP_002356180.1)

9. Purine-Nucleoside Phosphorylase (Deoxyguanosine), EC 2.4.2.1, 2.4.2.4
   Deoxyguanosine + phosphate <-> 2-Deoxy-D-ribose 1-phosphate + Guanine  (cytosol)
   Genes: (EFJG_RS12415 or EFJG_RS12410) or (WP_002356180.1 or WP_002359338.1)

10. Guanine Deaminase, EC 3.5.4.3
   Guanine + H2O + H+ -> Ammonium + Xanthine  (cytosol)
   Genes: WP_002367060.1 or (EFJG_RS12340 or WP_002368573.1)

11. Xanthine hydrolysis
   H2O + Xanthine <-> 5-Ureido-4-imidazole carboxylate + H+  (cytosol)
   Genes: EFJG_RS07910

12. 5-Ureido-4-imidazole carboxylate hydrolase
   5-Ureido-4-imidazole carboxylate + H2O + 2 H+ <-> 4-Amino-5-imidazolecarboxylic acid + CO2 + Ammonium  (cytosol)
   Genes: EFJG_RS10000 or WP_002364800.1

13. xanthine phosphoribosyltransferase, EC 2.4.2.22, 2.4.2.8
   5-Phospho-alpha-D-ribose 1-diphosphate + Xanthine -> Diphosphate + Xanthosine 5-phosphate  (cytosol)
   Genes: (WP_025186983.1 or EFJG_RS0106065) or (EFJG_RS15255 or WP_002374367.1)

14. Xanthine:NAD+ Oxidoreductase, EC 1.17.1.4
   H2O + NAD+ + Xanthine -> H+ + NADH + Urate  (cytosol)
   Genes: EFJG_RS14530 and unknown gene and EFJG_RS14530

15. Urate-3-ribonucleoside:orthophosphate D-ribosyltransferase
   phosphate + Urate-3-ribonucleoside <-> alpha-D-Ribose 1-phosphate + Urate  (cytosol)
   Genes: EFJG_RS12350 or WP_002356165.1

16. Purine nucleoside:orthophosphate ribosyltransferase
   Nebularine + phosphate <-> Purine + alpha-D-Ribose 1-phosphate  (cytosol)
   Genes: WP_002356180.1 or WP_002359338.1

17. Purine-Nucleoside Phosphorylase (Guanosine), EC 2.4.2.1, 2.4.2.15
   Guanosine + phosphate <-> Guanine + alpha-D-Ribose 1-phosphate  (cytosol)
   Genes: (EFJG_RS12410 or EFJG_RS12415) or (WP_002356180.1 or WP_002359338.1)

18. adenosine hydrolase, EC 3.2.2.8
   Adenosine + H2O -> Adenine + D-ribose  (cytosol)
   Genes: EFJG_RS16315

19. N-Formiminoglycine hydroxylase
   N-Formimidoylglycine <-> 4-Imidazolone + H2O + H+  (cytosol)
   Genes: EFJG_RS07910

20. 5-Nucleotidase (IMP), EC 3.1.3.5, 3.1.3.99
   H2O + IMP -> Inosine + phosphate  (cytosol)
   Genes: EFJG_RS12015 or WP_025186970.1

21. Ureidoglycine aminohydrolase, EC 3.5.3.26
   H2O + Ureidoglycine <-> Ammonium + (-)-Ureidoglycolate  (cytosol)
   Genes: EFJG_RS10000 or WP_002364800.1

22. ureidoglycolate dehydrogenase, EC 1.1.1.154
   NAD+ + (-)-Ureidoglycolate -> H+ + NADH + Oxalureate  (cytosol)
   Genes: WP_002413499.1 or WP_002413499.1

23. (S)-urdglyc[c]:nad[c]P+ oxidoreductase, EC 1.1.1.154
   NADP+ + (-)-Ureidoglycolate <-> H+ + NADPH + Oxalureate  (cytosol)
   Genes: WP_002413499.1 or WP_002413499.1

Genes: EFJG_RS0106210, EFJG_RS15270, EFJG_RS0106215, WP_002355450.1, WP_002366770.1, EFJG_RS17070, EFJG_RS12340, WP_002368573.1, EFJG_RS16315, EFJG_RS07840, WP_002373664.1, EFJG_RS07910, WP_002367060.1, EFJG_RS12015, WP_025186970.1, WP_002356180.1, WP_002359338.1, EFJG_RS12410, EFJG_RS12415, EFJG_RS10000, WP_002364800.1, WP_002413499.1, EFJG_RS12350, WP_002356165.1, WP_025186983.1, EFJG_RS0106065, EFJG_RS15255, WP_002374367.1, EFJG_RS14530

Subsystem: Purine catabolism